AGORA2 Citrobacter freundii GTC 09629: Others
Organism: Citrobacter freundii GTC 09629
6 reactions and 9 genes.

1. Carnityl-CoA dehydratse (CRNCDH), EC 4.2.1.149
   L-Carnitinyl-CoA <-> crotonobetainyl-CoA + H2O  (cytosol)
   Genes: H922_RS22495 or caiD [WP_003018906.1]
   MetaNetX MNXR20191

2. 2,3-dihydroxybenzoate adenylate synthase (DHBS), EC 2.7.7.58
   2,3-Dihydroxybenzoate + ATP + H+ -> (2,3-Dihydroxybenzoyl)adenylate + Diphosphate  (cytosol)
   Genes: H922_RS18500
   MetaNetX MNXR1543

3. NADPH protein-disulfide oxidoreductase (PRODTHLOX)
   NADP+ + Protein dithiol <-> H+ + NADPH + Protein disulfide  (cytosol)
   Genes: H922_RS14090
   MetaNetX MNXR7442

4. Tricarballylate oxidase (TCBO)
   Ubiquinone-8 + Tricarballylate -> cis-Aconitate + Ubiquinol-8  (cytosol)
   Genes: H922_RS18090 and H922_RS18085
   MetaNetX MNXR80843

5. triphosphoribosyl-dephospho-CoA synthase (TPRDPCOAS)
   ATP + Dephospho-CoA + H+ <-> Adenine + 2-(5-triphosphoribosyl)-3-dephospho-CoA  (cytosol)
   Genes: H922_RS00370 or upp [WP_003037929.1]

6. Peptide-methionine thioredoxin-disulfide S-oxidoreductase (TRDOXOX)
   H2O + Peptide-L-methionine + Oxidized thioredoxin <-> Peptide-L-methionine (R)-S-oxide + Reduced thioredoxin  (cytosol)
   Genes: H922_RS08085
   MetaNetX MNXR85179

Genes: H922_RS22495, caiD, H922_RS18500, H922_RS14090, H922_RS18090, H922_RS18085, H922_RS00370, upp, H922_RS08085